One subsystem of KBase model GCF_000696485.1, a genome-scale metabolic model of Halomonas campaniensis: 12 reactions and 12 genes.
The model file names no subsystems; reactions are grouped by the subsystem or pathway that their identifiers have in BiGG, VMH, KEGG or MetaCyc, so a group may be only a fragment of its pathway.

- H2O + N-Acetyl-D-glucosamine 6-phosphate ⇌ Acetate + D-Glucosamine phosphate in the cytosol. N-Acetyl-D-glucosamine-6-phosphate amidohydrolase (EC 3.5.1.25), encoded by FF32_RS10930.
- H2O + D-Glucosamine phosphate → NH3 + D-fructose-6-phosphate in the cytosol. D-glucosamine-6-phosphate aminohydrolase (ketol isomerizing) (EC 3.5.99.6), encoded by FF32_RS10935.
- D-Glucosamine1-phosphate ⇌ D-Glucosamine phosphate in the cytosol. D-Glucosamine 1-phosphate 1,6-phosphomutase (EC 5.4.2.10), encoded by FF32_RS07725 and FF32_RS17895.
- NADP + UDP-MurNAc ⇌ NADPH + H+ + UDP-N-acetylglucosamine enolpyruvate in the cytosol. UDP-N-acetylmuramate:NADP+ oxidoreductase (EC 1.1.1.158, 1.3.1.98), encoded by FF32_RS16865.
- UDP-N-acetylglucosamine + Phosphoenolpyruvate ⇌ Phosphate + UDP-N-acetylglucosamine enolpyruvate in the cytosol. Phosphoenolpyruvate:UDP-N-acetyl-D-glucosamine 1-carboxyvinyl-transferase (EC 2.5.1.7), encoded by FF32_RS17115.
- H2O + Chitobiose → 2 N-Acetyl-D-glucosamine in the cytosol. chitobiose N-acetylglucosaminohydrolase (EC 3.2.1.52), encoded by FF32_RS10955.
- Acetyl-CoA + D-Glucosamine1-phosphate → CoA + H+ + N-Acetyl-D-glucosamine1-phosphate in the cytosol. Acetyl-CoA:D-glucosamine-1-phosphate N-acetyltransferase (EC 2.3.1.157), encoded by FF32_RS05900.
- UTP + N-Acetyl-D-glucosamine1-phosphate ⇌ PPi + UDP-N-acetylglucosamine in the cytosol. UTP:N-acetyl-alpha-D-glucosamine-1-phosphate uridylyltransferase (EC 2.7.7.23), encoded by FF32_RS05900.
- H2O + UDP-N-acetylglucosamine → UDP + N-Acetyl-D-mannosamine in the cytosol. UDP-N-acetyl-D-glucosamine 2-epimerase (EC 3.2.1.183, 5.1.3.14), encoded by FF32_RS17985.
- UDP-N-acetylglucosamine ⇌ UDP-N-acetyl-D-galactosamine in the cytosol. UDP-N-acetyl-D-glucosamine 4-epimerase (EC 5.1.3.2, 5.1.3.7), encoded by FF32_RS09455 and FF32_RS18065.
- UDP-N-acetylglucosamine ⇌ UDP-N-acetyl-D-mannosamine in the cytosol. UDP-N-acetyl-D-glucosamine 2-epimerase (EC 5.1.3.14), encoded by FF32_RS17985.
- H2O + 2 NAD + UDP-N-acetyl-D-mannosamine ⇌ 2 NADH + 3 H+ + UDP-N-acetyl-D-mannosaminouronate in the cytosol. UDP-N-acetyl-D-mannosamine:NAD+ 1-oxidoreductase (EC 1.1.1.-, 1.1.1.336), encoded by FF32_RS17980.

Genes: FF32_RS17985, FF32_RS09455, FF32_RS18065, FF32_RS10930, FF32_RS17980, FF32_RS10935, FF32_RS16865, FF32_RS17115, FF32_RS10955, FF32_RS05900, FF32_RS07725, FF32_RS17895

Subsystem: Amino sugar and nucleotide sugar metabolism